Pathway: Streptomycin biosynthesis - Streptomyces sp. 769
KEGG pathway stre00521
Organism: Streptomyces sp. 769 (Prokaryotes > Bacteria > Actinomycetota > Streptomyces)
Projected from a reference pathway through KEGG orthologs, so not all of it need apply to this organism.
Class: Metabolism > Biosynthesis of other secondary metabolites

Streptomycin is an aminocyclitol-aminoglycoside antibiotic produced by Streptomyces griseus. Streptomycin consists of aminocyclitol (streptidine), 6-deoxyhexose (streptose), and N-methyl-L-glucosamine moieties, which are formed by independent biosynthetic pathways. All of the moieties are derived from D-glucose. The streptidine moiety is synthesized via myo-inositol, which is then oxidized at C-1 and transaminated to give scyllo-inosamine. After phosphorylation, the compound is transamidinated by arginine. The same procedure is repeated at the C-3 position. The streptose moiety is made from D-glucose via a dTDP-glucose pathway. The exact biosynthetic route for the N-methyl-L-glucosamine moiety is unknown, though the biosynthetic gene cluster have been proposed.

dTDP-L-Rha biosynthesis, Glc-1P => dTDP-L-Rha (module M00793, complete in this genome)
Step 1: D-Glucose 1-phosphate => dTDP-glucose. dTTP + D-Glucose 1-phosphate <=> Diphosphate + dTDP-glucose (R02328, EC 2.7.7.24). Catalysed by glucose-1-phosphate thymidylyltransferase: GZL_03719, GZL_01621.
Step 2: dTDP-glucose => dTDP-4-oxo-6-deoxy-D-glucose. dTDP-glucose <=> dTDP-4-oxo-6-deoxy-D-glucose + H2O (R06513, EC 4.2.1.46). Catalysed by dTDP-glucose 4,6-dehydratase: GZL_p00044, GZL_03718, GZL_01622.
Step 3: dTDP-4-oxo-6-deoxy-D-glucose <=> dTDP-4-dehydro-beta-L-rhamnose (R06514, EC 5.1.3.13). Catalysed by dTDP-4-dehydrorhamnose 3,5-epimerase: GZL_08273.
Step 4: dTDP-4-dehydro-beta-L-rhamnose => dTDP-L-rhamnose. dTDP-L-rhamnose + NADP+ <=> dTDP-4-dehydro-beta-L-rhamnose + NADPH + H+ (R02777, EC 1.1.1.133). Catalysed by dTDP-4-dehydrorhamnose reductase: GZL_02112.

Further reactions
- D-Glucose 6-phosphate <=> 1D-myo-Inositol 3-phosphate (R07324, EC 5.5.1.4). Catalysed by myo-inositol-1-phosphate synthase: GZL_04659.
- 1D-myo-Inositol 3-phosphate => myo-Inositol. 1D-myo-Inositol 3-phosphate + H2O <=> myo-Inositol + Orthophosphate (R01187, EC 3.1.3.25). Catalysed by myo-inositol-1(or 4)-monophosphatase: GZL_08336, GZL_02870, GZL_00465.
- myo-Inositol => 2,4,6/3,5-Pentahydroxycyclohexanone. myo-Inositol + NAD+ <=> 2,4,6/3,5-Pentahydroxycyclohexanone + NADH + H+ (R01183, EC 1.1.1.18). Catalysed by myo-inositol 2-dehydrogenase / D-chiro-inositol 1-dehydrogenase: GZL_05692, GZL_05697.
- D-Glucose => D-Glucose 6-phosphate. ATP + D-Glucose <=> ADP + D-Glucose 6-phosphate (R00299, EC 2.7.1.2). Catalysed by glucokinase: GZL_06390, GZL_07326, GZL_02579, GZL_04053.

Compounds on the reference map, across all species
D-Glucose; D-Glucose 6-phosphate; D-Glucose 1-phosphate; myo-Inositol; Streptomycin; dTDP-4-dehydro-beta-L-rhamnose; 2,4,6/3,5-Pentahydroxycyclohexanone; dTDP-glucose; Streptidine 6-phosphate; Streptomycin 6-phosphate; 1-Amino-1-deoxy-scyllo-inositol; Dihydrostreptomycin 6-phosphate; 1-Amino-1-deoxy-scyllo-inositol 4-phosphate; 1-Guanidino-1-deoxy-scyllo-inositol 4-phosphate; 1D-1-Guanidino-3-amino-1,3-dideoxy-scyllo-inositol; dTDP-L-rhamnose; dTDP-L-dihydrostreptose; 1D-myo-Inositol 3-phosphate; 1-Guanidino-1-deoxy-scyllo-inositol; 1D-1-Guanidino-1-deoxy-3-dehydro-scyllo-inositol; O-(1->4)-alpha-L-Dihydrostreptosyl-streptidine 6-phosphate; NDP-N-methyl-L-glucosamine; N1-Amidinostreptamine 6-phosphate; dTDP-4-oxo-6-deoxy-D-glucose

Modules complete in this genome
- dTDP-L-Rha biosynthesis, Glc-1P => dTDP-L-Rha (M00793)

Related pathways
- Polyketide sugar unit biosynthesis
